The Consensus Genome-Scale Metabolic Model of Yeast (SysBioChalmers/MESBcourse): Galactose metabolism
Organism: an organism or community that the file does not name
14 reactions and 21 genes.

reaction | equation | compartment | EC | gene rule | PMID
r_0198: alpha-glucosidase | H2O + maltose => 2 D-glucose | cytoplasm | 3.2.1.10, 3.2.1.20 | COBRAProtein96 or COBRAProtein384 or COBRAProtein386 or COBRAProtein452 or COBRAProtein486 or COBRAProtein488 | -
r_0534: hexokinase (D-glucose:ATP) | ATP + D-glucose => ADP + D-glucose 6-phosphate + H+ | cytoplasm | 2.7.1.1, 2.7.1.2 | COBRAProtein935 or COBRAProtein104 or COBRAProtein302 or COBRAProtein333 | 6394965
r_0888: phosphoglucomutase | D-glucose 6-phosphate <=> D-glucose 1-phosphate | cytoplasm | 5.4.2.2 | COBRAProtein681 or COBRAProtein538 | 18042468, 8119301
r_1071: UDPglucose--hexose-1-phosphate uridylyltransferase | alpha-D-galactose 1-phosphate + UDP-D-glucose <=> D-glucose 1-phosphate + UDP-D-galactose | cytoplasm | 2.7.7.12 | COBRAProtein37 | -
r_1084: UTP-glucose-1-phosphate uridylyltransferase | D-glucose 1-phosphate + H+ + UTP <=> diphosphate + UDP-D-glucose | cytoplasm | 2.7.7.9 | COBRAProtein948 or COBRAProtein527 | 7588797
r_1070: UDPglucose 4-epimerase | UDP-D-glucose <=> UDP-D-galactose | cytoplasm | 5.1.3.2, 5.1.3.3 | COBRAProtein38 | -
r_0458: galactokinase | ATP + D-galactose => ADP + alpha-D-galactose 1-phosphate + H+ | cytoplasm | 2.7.1.6 | COBRAProtein39 | -
r_0459: galactose-1-phosphate uridylyltransferase | alpha-D-galactose 1-phosphate + H+ + UTP => diphosphate + UDP-D-galactose | cytoplasm | 2.7.7.12 | COBRAProtein37 | -
r_0533: hexokinase (D-fructose:ATP) | ATP + D-fructose => ADP + D-fructose 6-phosphate + H+ | cytoplasm | 2.7.1.1 | COBRAProtein935 or COBRAProtein302 or COBRAProtein333 | -
r_0886: phosphofructokinase | ATP + D-fructose 6-phosphate => ADP + D-fructose 1,6-bisphosphate + H+ | cytoplasm | 2.7.1.11 | COBRAProtein691 or (COBRAProtein370 and COBRAProtein691) | 3007939
r_0535: hexokinase (D-mannose:ATP) | ATP + D-mannose => ADP + D-mannose 6-phosphate + H+ | cytoplasm | 2.7.1.1 | COBRAProtein935 or COBRAProtein302 or COBRAProtein333 | -
r_0887: phosphofructokinase (s7p) | ATP + sedoheptulose 7-phosphate => ADP + H+ + sedoheptulose 1,7-bisphosphate | cytoplasm | 2.7.1.11 | COBRAProtein691 or (COBRAProtein370 and COBRAProtein691) | -
r_0907: phosphopentomutase | alpha-D-ribose 1-phosphate(2-) <=> ribose-5-phosphate | cytoplasm | 5.4.2.2, 5.4.2.7 | COBRAProtein538 or COBRAProtein681 or COBRAProtein705 | -
r_1024: sucrose hydrolyzing enxyme | H2O + sucrose => D-fructose + D-glucose | extracellular | 3.2.1.26 | COBRAProtein451 | -

Genes: COBRAProtein96, COBRAProtein384, COBRAProtein386, COBRAProtein452, COBRAProtein486, COBRAProtein488, COBRAProtein39, COBRAProtein37, COBRAProtein935, COBRAProtein302, COBRAProtein333, COBRAProtein104, COBRAProtein691, COBRAProtein370, COBRAProtein681, COBRAProtein538, COBRAProtein705, COBRAProtein451, COBRAProtein38, COBRAProtein948, COBRAProtein527